modelPP_COL (edkerk/pcSecYeastSpecies): Reactions with no subsystem (part 13 of 117)
Organism: Komagataella phaffii GS115
18080 reactions and 849 genes.

reaction | equation | compartment | EC | gene rule | PMID
PAS_chr1-3_0209_GPI_GPI transfer using sugar and lipid dispatched from misfolded GPI protein_GPIR_complex | 6-O-2-O-alpha-D-mannosyl-(1-2)-{alpha-D-mannosyl-2-O-((2-aminoethyl)phosphoryl)-(1-2)-alpha-D-mannosyl-(1-6)-2-O-((2-aminoethyl)phosphoryl)-alpha-D-mannosyl-(1-4)-alpha-D-glucosaminyl}-O-inositol-P-ceramide C (C26) + PAS_chr1-3_0209 -> H2O + PAS_chr1-3_0209_GPI_G6 | endoplasmic reticulum | - | - | -
PAS chr1-3 0209 GPI G6 ERAD misfold sec Kar2p complex | 7 ATP + 7 H2O + PAS_chr1-3_0209_GPI_G6 -> 7 ADP + 7 Phosphate + 7 H+ + PAS_chr1-3_0209_GPI_G6_misf | endoplasmic reticulum | - | - | -
PAS chr1-3 0209 GPI G6 ERAD2B | PAS_chr1-3_0209_GPI_G6_misf -> PAS_chr1-3_0209_GPI_G6_misf_G1 | endoplasmic reticulum | - | - | -
PAS_chr1-3_0209_GPI_G6_ER no real function3 | PAS_chr1-3_0209_GPI_G6_misf_G1 -> PAS_chr1-3_0209_GPI_G6_misf_G2 | endoplasmic reticulum | - | - | -
PAS_chr1-3_0209_GPI_G6_ER no real function4 | PAS_chr1-3_0209_GPI_G6_misf_G2 -> PAS_chr1-3_0209_GPI_G6_misf_G3 | endoplasmic reticulum | - | - | -
PAS chr1-3 0209 GPI G6 GPImisfoldII | H2O + PAS_chr1-3_0209_GPI_G6_misf_G3 -> 6-O-2-O-alpha-D-mannosyl-(1-2)-{alpha-D-mannosyl-2-O-((2-aminoethyl)phosphoryl)-(1-2)-alpha-D-mannosyl-(1-6)-2-O-((2-aminoethyl)phosphoryl)-alpha-D-mannosyl-(1-4)-alpha-D-glucosaminyl}-O-inositol-P-ceramide C (C26) + PAS_chr1-3_0209_GPI_G6_misf_G4 | endoplasmic reticulum | - | - | -
PAS_chr2-2_0350_GPI_GPI transfer using sugar and lipid dispatched from misfolded GPI protein_GPIR_complex | 6-O-2-O-alpha-D-mannosyl-(1-2)-{alpha-D-mannosyl-2-O-((2-aminoethyl)phosphoryl)-(1-2)-alpha-D-mannosyl-(1-6)-2-O-((2-aminoethyl)phosphoryl)-alpha-D-mannosyl-(1-4)-alpha-D-glucosaminyl}-O-inositol-P-ceramide C (C26) + PAS_chr2-2_0350 -> H2O + PAS_chr2-2_0350_GPI_G6 | endoplasmic reticulum | - | - | -
PAS_chr2-2_0350_GPI_G6_OG_EROG_Pmt2p_Pmt5p_Pmt1p_Pmt6p_Pmt4p_complex ER O-glycosylation | Dolichyl phosphate D-mannose + PAS_chr2-2_0350_GPI_G6 -> Dolichyl phosphate + PAS_chr2-2_0350_GPI_G6_OG_M1 | endoplasmic reticulum | - | - | -
PAS chr2-2 0350 GPI G6 OG M1 ERAD misfold sec Kar2p complex | 7 ATP + 7 H2O + PAS_chr2-2_0350_GPI_G6_OG_M1 -> 7 ADP + 7 Phosphate + 7 H+ + PAS_chr2-2_0350_GPI_G6_OG_M1_misf | endoplasmic reticulum | - | - | -
PAS chr2-2 0350 GPI G6 OG M1 ERAD2B | PAS_chr2-2_0350_GPI_G6_OG_M1_misf -> PAS_chr2-2_0350_GPI_G6_OG_M1_misf_G1 | endoplasmic reticulum | - | - | -
PAS_chr2-2_0350_GPI_G6_OG_M1_ER no real function3 | PAS_chr2-2_0350_GPI_G6_OG_M1_misf_G1 -> PAS_chr2-2_0350_GPI_G6_OG_M1_misf_G2 | endoplasmic reticulum | - | - | -
PAS_chr2-2_0350_GPI_G6_OG_M1_ER no real function4 | PAS_chr2-2_0350_GPI_G6_OG_M1_misf_G2 -> PAS_chr2-2_0350_GPI_G6_OG_M1_misf_G3 | endoplasmic reticulum | - | - | -
PAS chr2-2 0350 GPI G6 OG M1 GPImisfoldII | H2O + PAS_chr2-2_0350_GPI_G6_OG_M1_misf_G3 -> 6-O-2-O-alpha-D-mannosyl-(1-2)-{alpha-D-mannosyl-2-O-((2-aminoethyl)phosphoryl)-(1-2)-alpha-D-mannosyl-(1-6)-2-O-((2-aminoethyl)phosphoryl)-alpha-D-mannosyl-(1-4)-alpha-D-glucosaminyl}-O-inositol-P-ceramide C (C26) + PAS_chr2-2_0350_GPI_G6_OG_M1_misf_G4 | endoplasmic reticulum | - | - | -
PAS_chr4_0261_GPI_GPI transfer using sugar and lipid dispatched from misfolded GPI protein_GPIR_complex | 6-O-2-O-alpha-D-mannosyl-(1-2)-{alpha-D-mannosyl-2-O-((2-aminoethyl)phosphoryl)-(1-2)-alpha-D-mannosyl-(1-6)-2-O-((2-aminoethyl)phosphoryl)-alpha-D-mannosyl-(1-4)-alpha-D-glucosaminyl}-O-inositol-P-ceramide C (C26) + PAS_chr4_0261 -> H2O + PAS_chr4_0261_GPI_G6 | endoplasmic reticulum | - | - | -
PAS_chr4_0261_GPI_G6_ERNG_NG_OSTC_complex ER N-glycosylation | (Glc)3(GlcNAc)2(Man)9(PP-Dol)1 + PAS_chr4_0261_GPI_G6 -> Dolichyl phosphate + PAS_chr4_0261_GPI_G6_G3M9 | endoplasmic reticulum | - | - | -
PAS_chr4_0261_GPI_G6_ERNG_FLI_NG_Cwh41p_complex ER Glycan trimming I | H2O + PAS_chr4_0261_GPI_G6_G3M9 -> D-Glucose + PAS_chr4_0261_GPI_G6_G2M9 | endoplasmic reticulum | - | - | -
PAS_chr4_0261_GPI_G6_ERNG_FLII_NG_Rot2p_complex ER Glycan trimming II | H2O + PAS_chr4_0261_GPI_G6_G2M9 -> D-Glucose + PAS_chr4_0261_GPI_G6_G1M9 | endoplasmic reticulum | - | - | -
PAS_chr4_0261_GPI_G6_ERNG_FLIII_NG_Rot2p_complex ER Glycan trimming III | H2O + PAS_chr4_0261_GPI_G6_G1M9 -> D-Glucose + PAS_chr4_0261_GPI_G6_M9 | endoplasmic reticulum | - | - | -
PAS_chr4_0261_GPI_G6_ERNG_FLIV_NG_Mns1p_complex ER demanosylation I | H2O + PAS_chr4_0261_GPI_G6_M9 -> D-Mannose + PAS_chr4_0261_GPI_G6_M8 | endoplasmic reticulum | - | - | -
PAS_chr4_0261_GPI_G6_M8_COPII_GPI_ERGL1C_sec_Sec12p_Sar1p_Sec23p_Sec24p_Emp24p_Erp1p_Erp2p_Erv25p_Bos1p_Bet1p_complex Pre budding complex forming for GPI-anchored proteins | H2O + GTP + PAS_chr4_0261_GPI_G6_M8 -> Phosphate + H+ + GDP + PAS_chr4_0261_GPI_G6_M8_GPI_G1_COP | endoplasmic reticulum | - | - | -
PAS_chr4_0261_GPI_G6_M8_COPII_GPI_ERGL1C_sec_Sec12p_Sar1p_Shl23p_Lst1p_Emp24p_Erp1p_Erp2p_Erv25p_Bos1p_Bet1p_complex Pre budding complex forming for GPI-anchored proteins | H2O + GTP + PAS_chr4_0261_GPI_G6_M8 -> Phosphate + H+ + GDP + PAS_chr4_0261_GPI_G6_M8_GPI_G1_COP | endoplasmic reticulum | - | - | -
PAS chr4 0261 GPI G6 M9 ERAD misfold sec Kar2p complex | 10 ATP + 10 H2O + PAS_chr4_0261_GPI_G6_M9 -> 10 ADP + 10 Phosphate + 10 H+ + PAS_chr4_0261_GPI_G6_M9_misf | endoplasmic reticulum | - | - | -
PAS chr4 0261 GPI G6 M9 ERAD2B | PAS_chr4_0261_GPI_G6_M9_misf -> PAS_chr4_0261_GPI_G6_M9_misf_G1 | endoplasmic reticulum | - | - | -
PAS_chr4_0261_GPI_G6_M9_ER demanosylation_s_ERAD3A_sec_Mns1p_complex | H2O + PAS_chr4_0261_GPI_G6_M9_misf_G1 -> D-Mannose + PAS_chr4_0261_GPI_G6_M9_misf_G2 | endoplasmic reticulum | - | - | -
PAS_chr4_0261_GPI_G6_M9_ERNG_FL_NG_Htm1p_Pdi1P complex ER demanosylation | H2O + PAS_chr4_0261_GPI_G6_M9_misf_G2 -> D-Mannose + PAS_chr4_0261_GPI_G6_M9_misf_G3 | endoplasmic reticulum | - | - | -
PAS chr4 0261 GPI G6 M9 GPImisfoldII | H2O + PAS_chr4_0261_GPI_G6_M9_misf_G3 -> 6-O-2-O-alpha-D-mannosyl-(1-2)-{alpha-D-mannosyl-2-O-((2-aminoethyl)phosphoryl)-(1-2)-alpha-D-mannosyl-(1-6)-2-O-((2-aminoethyl)phosphoryl)-alpha-D-mannosyl-(1-4)-alpha-D-glucosaminyl}-O-inositol-P-ceramide C (C26) + PAS_chr4_0261_GPI_G6_M9_misf_G4 | endoplasmic reticulum | - | - | -
dummyER_DSB_GPI_GPI transfer using sugar and lipid dispatched from misfolded GPI protein_GPIR_complex | 0.00866663 6-O-2-O-alpha-D-mannosyl-(1-2)-{alpha-D-mannosyl-2-O-((2-aminoethyl)phosphoryl)-(1-2)-alpha-D-mannosyl-(1-6)-2-O-((2-aminoethyl)phosphoryl)-alpha-D-mannosyl-(1-4)-alpha-D-glucosaminyl}-O-inositol-P-ceramide C (C26) + dummyER_DSB -> 0.00866663 H2O + dummyER_DSB_GPI_G6 | endoplasmic reticulum | - | - | -
dummyER_DSB_GPI_G6_OG_EROG_Pmt2p_Pmt5p_Pmt1p_Pmt6p_Pmt4p_complex ER O-glycosylation | 0.0544877 Dolichyl phosphate D-mannose + dummyER_DSB_GPI_G6 -> 0.0544877 Dolichyl phosphate + dummyER_DSB_GPI_G6_OG_M1 | endoplasmic reticulum | - | - | -
dolichyl-phosphate phosphohydrolase | H2O + Dolichyl phosphate -> Phosphate + Dolichol | endoplasmic reticulum | - | - | -
Phosphatidylinositol glycan | Dolichyl phosphate + H+ + G00140 -> Dolichyl phosphate D-mannose + G00149 | endoplasmic reticulum | - | PAS_chr3_0882 | -
Dolichyl-phosphate-mannose--protein mannosyltransferase, endoplasmic reticular | Dolichyl phosphate D-mannose -> Dolichyl phosphate + H+ + Mannan | endoplasmic reticulum | - | PAS_chr2-1_0212 | -
Phosphatidylinositol glycan | Dolichyl phosphate + H+ + G00140 -> Dolichyl phosphate D-mannose + G00149 | endoplasmic reticulum | - | PAS_chr3_0620 | -
Dolichyl-phosphate-mannose--protein mannosyltransferase, endoplasmic reticular | Dolichyl phosphate D-mannose -> Dolichyl phosphate + H+ + Mannan | endoplasmic reticulum | - | PAS_chr4_0777 | -
Phosphatidylinositol glycan | Dolichyl phosphate + H+ + G00140 -> Dolichyl phosphate D-mannose + G00149 | endoplasmic reticulum | - | PAS_chr3_0999 | -
Dolichyl-phosphate-mannose--protein mannosyltransferase, endoplasmic reticular | Dolichyl phosphate D-mannose -> Dolichyl phosphate + H+ + Mannan | endoplasmic reticulum | - | PAS_chr2-1_0256 | -
Phosphatidylinositol glycan | Dolichyl phosphate + H+ + G00140 -> Dolichyl phosphate D-mannose + G00149 | endoplasmic reticulum | - | PAS_chr3_0386 | -
Phosphatidylinositol glycan | Dolichyl phosphate D-mannose + G00148 -> Dolichyl phosphate + G00149 | endoplasmic reticulum | - | PAS_chr3_0929 | -
Phosphatidylinositol glycan | Dolichyl phosphate + H+ + G00140 -> Dolichyl phosphate D-mannose + G00149 | endoplasmic reticulum | - | PAS_chr2-2_0036 | -
Phosphatidylinositol glycan | Dolichyl phosphate D-mannose + G00148 -> Dolichyl phosphate + G00149 | endoplasmic reticulum | - | PAS_chr3_0882 | -
Phosphatidylinositol glycan | Dolichyl phosphate + H+ + G00140 -> Dolichyl phosphate D-mannose + G00149 | endoplasmic reticulum | - | PAS_chr2-2_0125 | -
Phosphatidylinositol glycan | Dolichyl phosphate D-mannose + G00148 -> Dolichyl phosphate + G00149 | endoplasmic reticulum | - | PAS_chr3_0620 | -
Phosphatidylinositol glycan | Dolichyl phosphate + H+ + G00140 -> Dolichyl phosphate D-mannose + G00149 | endoplasmic reticulum | - | PAS_chr2-2_0039 | -
Phosphatidylinositol glycan | Dolichyl phosphate D-mannose + G00148 -> Dolichyl phosphate + G00149 | endoplasmic reticulum | - | PAS_chr3_0999 | -
Phosphatidylinositol glycan | Dolichyl phosphate + H+ + G00140 -> Dolichyl phosphate D-mannose + G00149 | endoplasmic reticulum | - | PAS_chr4_0471 | -
Phosphatidylinositol glycan | Dolichyl phosphate D-mannose + G00148 -> Dolichyl phosphate + G00149 | endoplasmic reticulum | - | PAS_chr3_0386 | -
Phosphatidylinositol glycan | Dolichyl phosphate + H+ + G00140 -> Dolichyl phosphate D-mannose + G00149 | endoplasmic reticulum | - | PAS_chr4_0451 | -
Phosphatidylinositol glycan | Dolichyl phosphate D-mannose + G00148 -> Dolichyl phosphate + G00149 | endoplasmic reticulum | - | PAS_chr2-2_0036 | -
Phosphatidylinositol glycan | Dolichyl phosphate + H+ + G00140 -> Dolichyl phosphate D-mannose + G00149 | endoplasmic reticulum | - | PAS_chr2-1_0549 | -
Phosphatidylinositol glycan | Dolichyl phosphate D-mannose + G00148 -> Dolichyl phosphate + G00149 | endoplasmic reticulum | - | PAS_chr2-2_0125 | -
Phosphatidylinositol glycan | Dolichyl phosphate + H+ + G00140 -> Dolichyl phosphate D-mannose + G00149 | endoplasmic reticulum | - | PAS_chr4_0450 | -
Phosphatidylinositol glycan | Dolichyl phosphate D-mannose + G00148 -> Dolichyl phosphate + G00149 | endoplasmic reticulum | - | PAS_chr2-2_0039 | -
Phosphatidylinositol glycan | Dolichyl phosphate + H+ + G00140 -> Dolichyl phosphate D-mannose + G00149 | endoplasmic reticulum | - | PAS_chr1-4_0696 | -
Phosphatidylinositol glycan | Dolichyl phosphate D-mannose + G00148 -> Dolichyl phosphate + G00149 | endoplasmic reticulum | - | PAS_chr4_0471 | -
Phosphatidylinositol glycan | Dolichyl phosphate + H+ + G00140 -> Dolichyl phosphate D-mannose + G00149 | endoplasmic reticulum | - | PAS_chr1-4_0475 | -
Phosphatidylinositol glycan | Dolichyl phosphate D-mannose + G00148 -> Dolichyl phosphate + G00149 | endoplasmic reticulum | - | PAS_chr4_0451 | -
Phosphatidylinositol glycan | Dolichyl phosphate + H+ + G00140 -> Dolichyl phosphate D-mannose + G00149 | endoplasmic reticulum | - | PAS_chr1-4_0417 | -
Phosphatidylinositol glycan | Dolichyl phosphate D-mannose + G00148 -> Dolichyl phosphate + G00149 | endoplasmic reticulum | - | PAS_chr2-1_0549 | -
dolichyl-phosphate-mannose-protein mannosyltransferase | Dolichyl phosphate + H+ + (Man)1 (Ser/Thr)1 -> Dolichyl phosphate D-mannose | endoplasmic reticulum | - | PAS_chr2-1_0256 | -
Phosphatidylinositol glycan | Dolichyl phosphate D-mannose + G00148 -> Dolichyl phosphate + G00149 | endoplasmic reticulum | - | PAS_chr4_0450 | -
dolichyl-phosphate-mannose-protein mannosyltransferase | Dolichyl phosphate + H+ + (Man)1 (Ser/Thr)1 -> Dolichyl phosphate D-mannose | endoplasmic reticulum | - | PAS_chr2-1_0212 | -
Phosphatidylinositol glycan | Dolichyl phosphate D-mannose + G00148 -> Dolichyl phosphate + G00149 | endoplasmic reticulum | - | PAS_chr1-4_0696 | -
dolichyl-phosphate-mannose-protein mannosyltransferase | Dolichyl phosphate + H+ + (Man)1 (Ser/Thr)1 -> Dolichyl phosphate D-mannose | endoplasmic reticulum | - | PAS_chr4_0777 | -
Phosphatidylinositol glycan | Dolichyl phosphate D-mannose + G00148 -> Dolichyl phosphate + G00149 | endoplasmic reticulum | - | PAS_chr1-4_0475 | -
dolichyl-phosphate-mannose-protein mannosyltransferase | Dolichyl phosphate + H+ + (Man)1 (Ser/Thr)1 -> Dolichyl phosphate D-mannose | endoplasmic reticulum | - | PAS_chr1-1_0286 | -
Phosphatidylinositol glycan | Dolichyl phosphate D-mannose + G00148 -> Dolichyl phosphate + G00149 | endoplasmic reticulum | - | PAS_chr1-4_0417 | -
H6 phosphoethanolaminyl transferase, endoplasmic reticulum | phosphatidylethanolamine, yeast-specific + G00149 -> 1,2-Diacylglycerol, yeast-specific + G13044 | endoplasmic reticulum | - | PAS_chr1-4_0381 | -
H6 phosphoethanolaminyl transferase, endoplasmic reticulum | phosphatidylethanolamine, yeast-specific + G00149 -> 1,2-Diacylglycerol, yeast-specific + G13044 | endoplasmic reticulum | - | PAS_chr4_0652 | -
Phosphatidylinositol glycan | Dolichyl phosphate D-mannose + G00149 -> Dolichyl phosphate + H+ + G00140 | endoplasmic reticulum | - | PAS_chr3_0929 | -
M4C phosphoethanolaminyl transferase, endoplasmic reticulum | phosphatidylethanolamine, yeast-specific + G00140 -> 1,2-Diacylglycerol, yeast-specific + (GlcN)1 (Ino(acyl)-P)1 (Man)4 (EtN)2 (P)2 | endoplasmic reticulum | - | PAS_chr1-4_0381 | -
Phosphatidylinositol glycan | Dolichyl phosphate D-mannose + G00149 -> Dolichyl phosphate + H+ + G00140 | endoplasmic reticulum | - | PAS_chr3_0882 | -
Phosphatidylinositol glycan | Dolichyl phosphate D-mannose + G00149 -> Dolichyl phosphate + H+ + G00140 | endoplasmic reticulum | - | PAS_chr3_0620 | -
Phosphatidylinositol glycan | Dolichyl phosphate D-mannose + G00149 -> Dolichyl phosphate + H+ + G00140 | endoplasmic reticulum | - | PAS_chr3_0999 | -
Phosphatidylinositol glycan | Dolichyl phosphate D-mannose + G00149 -> Dolichyl phosphate + H+ + G00140 | endoplasmic reticulum | - | PAS_chr3_0386 | -
Phosphatidylinositol glycan | Dolichyl phosphate D-mannose + G00149 -> Dolichyl phosphate + H+ + G00140 | endoplasmic reticulum | - | PAS_chr2-2_0036 | -
Phosphatidylinositol glycan | Dolichyl phosphate D-mannose + G00149 -> Dolichyl phosphate + H+ + G00140 | endoplasmic reticulum | - | PAS_chr2-2_0125 | -
Phosphatidylinositol glycan | Dolichyl phosphate D-mannose + G00149 -> Dolichyl phosphate + H+ + G00140 | endoplasmic reticulum | - | PAS_chr2-2_0039 | -
Phosphatidylinositol glycan | Dolichyl phosphate D-mannose + G00149 -> Dolichyl phosphate + H+ + G00140 | endoplasmic reticulum | - | PAS_chr4_0471 | -
Phosphatidylinositol glycan | Dolichyl phosphate D-mannose + G00149 -> Dolichyl phosphate + H+ + G00140 | endoplasmic reticulum | - | PAS_chr4_0451 | -
Phosphatidylinositol glycan | Dolichyl phosphate D-mannose + G00149 -> Dolichyl phosphate + H+ + G00140 | endoplasmic reticulum | - | PAS_chr2-1_0549 | -
Phosphatidylinositol glycan | Dolichyl phosphate D-mannose + G00149 -> Dolichyl phosphate + H+ + G00140 | endoplasmic reticulum | - | PAS_chr4_0450 | -
Phosphatidylinositol glycan | Dolichyl phosphate D-mannose + G00149 -> Dolichyl phosphate + H+ + G00140 | endoplasmic reticulum | - | PAS_chr1-4_0696 | -
Phosphatidylinositol glycan | Dolichyl phosphate D-mannose + G00149 -> Dolichyl phosphate + H+ + G00140 | endoplasmic reticulum | - | PAS_chr1-4_0475 | -
Phosphatidylinositol glycan | Dolichyl phosphate D-mannose + G00149 -> Dolichyl phosphate + H+ + G00140 | endoplasmic reticulum | - | PAS_chr1-4_0417 | -
ALG3 | Dolichyl phosphate D-mannose + (alpha-D-Mannosyl)4-beta-D-mannosyl-diacetylchitobiosyldiphosphodolichol -> Dolichyl phosphate + H+ + (GlcNAc)2(Man)6(PP-Dol)1 | endoplasmic reticulum | - | PAS_chr4_0712 | -
ALG9 | Dolichyl phosphate D-mannose + (GlcNAc)2(Man)6(PP-Dol)1 -> Dolichyl phosphate + H+ + (GlcNAc)2(Man)7(PP-Dol)1 | endoplasmic reticulum | - | PAS_chr2-2_0036 | -
ALG12 | Dolichyl phosphate D-mannose + (GlcNAc)2(Man)7(PP-Dol)1 -> Dolichyl phosphate + H+ + (GlcNAc)2(Man)8(PP-Dol)1 | endoplasmic reticulum | - | PAS_chr4_0544 | -
ALG9 | Dolichyl phosphate D-mannose + (GlcNAc)2(Man)8(PP-Dol)1 -> Dolichyl phosphate + H+ + (GlcNAc)2(Man)9(PP-Dol)1 | endoplasmic reticulum | - | PAS_chr2-2_0036 | -
ALG6 | Dolichyl beta-D-glucosyl phosphate + (GlcNAc)2(Man)9(PP-Dol)1 -> Dolichyl phosphate + H+ + (Glc)1(GlcNAc)2(Man)9(PP-Dol)1 | endoplasmic reticulum | - | PAS_chr2-1_0549 | -
ALG8 | Dolichyl beta-D-glucosyl phosphate + (Glc)1(GlcNAc)2(Man)9(PP-Dol)1 -> Dolichyl phosphate + H+ + (Glc)2(GlcNAc)2(Man)9(PP-Dol)1 | endoplasmic reticulum | - | PAS_chr3_0999 | -
ALG10 | Dolichyl beta-D-glucosyl phosphate + (Glc)2(GlcNAc)2(Man)9(PP-Dol)1 -> Dolichyl phosphate + H+ + (Glc)3(GlcNAc)2(Man)9(PP-Dol)1 | endoplasmic reticulum | - | PAS_chr1-4_0475 | -
STT | (Glc)3(GlcNAc)2(Man)9(PP-Dol)1 -> Dolichyl diphosphate + (Glc)3(GlcNAc)2(Man)9(Asn)1 | endoplasmic reticulum | - | PAS_chr1-4_0685 and PAS_chr2-1_0423 and PAS_chr1-3_0248 and PAS_chr2-2_0346 and PAS_chr3_0741 and PAS_chr3_1142 and PAS_chr4_0610 | -
Dolichyl-diphosphate phosphohydrolase | H2O + Dolichyl diphosphate -> Phosphate + Dolichyl phosphate + H+ | endoplasmic reticulum | - | PAS_chr4_0264 | -
mannosyl-oligosaccharide glucosidase, endoplasmic reticulum | H2O + (Glc)3(GlcNAc)2(Man)9(Asn)1 -> D-Glucose + (Glc)2(GlcNAc)2(Man)9(Asn)1 | endoplasmic reticulum | - | PAS_chr1-1_0215 | -
mannosyl-oligosaccharide glucosidase, endoplasmic reticulum | H2O + (Glc)2(GlcNAc)2(Man)9(Asn)1 -> D-Glucose + (Glc)1(GlcNAc)2(Man)9(Asn)1 | endoplasmic reticulum | - | PAS_chr2-1_0778 | -
mannosyl-oligosaccharide glucosidase, endoplasmic reticulum | H2O + (Glc)1(GlcNAc)2(Man)9(Asn)1 -> D-Glucose + (GlcNAc)2(Man)9(Asn)1 | endoplasmic reticulum | - | PAS_chr2-1_0778 | -
mannosyl-oligosaccharide 1,2-alpha-mannosidase, endoplasmic reticulum | H2O + (GlcNAc)2(Man)9(Asn)1 -> D-Mannose + G10694 | endoplasmic reticulum | - | PAS_chr2-1_0753 | -
mannosyl-oligosaccharide 1,2-alpha-mannosidase, endoplasmic reticulum | H2O + (GlcNAc)2(Man)9(Asn)1 -> D-Mannose + G10694 | endoplasmic reticulum | - | PAS_chr3_0891 | -
PAS_FragB_0040_OG_M1_ERNG_NG_OSTC_complex ER N-glycosylation | (Glc)3(GlcNAc)2(Man)9(PP-Dol)1 + PAS_FragB_0040_OG_M1 -> Dolichyl phosphate + PAS_FragB_0040_OG_M1_G3M9 | endoplasmic reticulum | - | - | -
PAS_FragB_0040_OG_M1_ERNG_FLI_NG_Cwh41p_complex ER Glycan trimming I | H2O + PAS_FragB_0040_OG_M1_G3M9 -> D-Glucose + PAS_FragB_0040_OG_M1_G2M9 | endoplasmic reticulum | - | - | -
PAS_FragB_0040_OG_M1_ERNG_FLII_NG_Rot2p_complex ER Glycan trimming II | H2O + PAS_FragB_0040_OG_M1_G2M9 -> D-Glucose + PAS_FragB_0040_OG_M1_G1M9 | endoplasmic reticulum | - | - | -
PAS_FragB_0040_OG_M1_ERNG_FLIII_NG_Rot2p_complex ER Glycan trimming III | H2O + PAS_FragB_0040_OG_M1_G1M9 -> D-Glucose + PAS_FragB_0040_OG_M1_M9 | endoplasmic reticulum | - | - | -
PAS_FragB_0040_OG_M1_ERNG_FLIV_NG_Mns1p_complex ER demanosylation I | H2O + PAS_FragB_0040_OG_M1_M9 -> D-Mannose + PAS_FragB_0040_OG_M1_M8 | endoplasmic reticulum | - | - | -
PAS_FragB_0040_OG_M1_M8_s_COPII_normal_ERGL1A_sec_Sec12p_Sar1p_Sec23p_Sec24p_Erv29p_Bet1p_Bos1p_complex Pre budding complex forming for soluble proteins | H2O + GTP + PAS_FragB_0040_OG_M1_M8 -> Phosphate + H+ + GDP + PAS_FragB_0040_OG_M1_M8_COP_coated | endoplasmic reticulum | - | - | -
PAS_FragB_0040_OG_M1_M8_s_COPII_normal_ERGL1A_sec_Sec12p_Sar1p_Shl23p_Lst1p_Erv29p_Bet1p_Bos1p_complex Pre budding complex forming for soluble proteins | H2O + GTP + PAS_FragB_0040_OG_M1_M8 -> Phosphate + H+ + GDP + PAS_FragB_0040_OG_M1_M8_COP_coated | endoplasmic reticulum | - | - | -
PAS FragB 0040 OG M1 M9 ERAD misfold sec Kar2p complex | 14 ATP + 14 H2O + PAS_FragB_0040_OG_M1_M9 -> 14 ADP + 14 Phosphate + 14 H+ + PAS_FragB_0040_OG_M1_M9_misf | endoplasmic reticulum | - | - | -
PAS FragB 0040 OG M1 M9 ERAD2B | PAS_FragB_0040_OG_M1_M9_misf -> PAS_FragB_0040_OG_M1_M9_misf_G1 | endoplasmic reticulum | - | - | -
PAS_FragB_0040_OG_M1_M9_ER demanosylation_s_ERAD3A_sec_Mns1p_complex | H2O + PAS_FragB_0040_OG_M1_M9_misf_G1 -> D-Mannose + PAS_FragB_0040_OG_M1_M9_misf_G2 | endoplasmic reticulum | - | - | -
PAS_FragB_0040_OG_M1_M9_ERNG_FL_NG_Htm1p_Pdi1P complex ER demanosylation | H2O + PAS_FragB_0040_OG_M1_M9_misf_G2 -> D-Mannose + PAS_FragB_0040_OG_M1_M9_misf_G3 | endoplasmic reticulum | - | - | -
PAS FragB 0040 OG M1 M9 GPImisfoldII | PAS_FragB_0040_OG_M1_M9_misf_G3 -> PAS_FragB_0040_OG_M1_M9_misf_G4 | endoplasmic reticulum | - | - | -
PAS_FragB_0040_OG_M1_M9_Survaliancecplx formation of misfoled protein_Yos9p_Hrd3p_Hrd1p_Usa1p_Der1p | PAS_FragB_0040_OG_M1_M9_misf_G4 -> PAS_FragB_0040_OG_M1_M9_misf_G5 | endoplasmic reticulum | - | - | -
PAS FragB 0040 OG M1 M9 cycle accumulation | PAS_FragB_0040_OG_M1_M9_misf -> PAS_FragB_0040_OG_M1_M9_misf2 | endoplasmic reticulum | - | - | -
PAS FragB 0040 OG M1 M9 cycle accumulation sec acc kar2p complex | 140 ATP + 140 H2O + PAS_FragB_0040_OG_M1_M9_misf2 -> 140 ADP + 140 Phosphate + 140 H+ + PAS_FragB_0040_OG_M1_M9_misfolding_acc | endoplasmic reticulum | - | - | -
PAS_c034_0037_ERNG_NG_OSTC_complex ER N-glycosylation | 2 (Glc)3(GlcNAc)2(Man)9(PP-Dol)1 + PAS_c034_0037 -> 2 Dolichyl phosphate + PAS_c034_0037_G3M9 | endoplasmic reticulum | - | - | -
PAS_c034_0037_ERNG_FLI_NG_Cwh41p_complex ER Glycan trimming I | 2 H2O + PAS_c034_0037_G3M9 -> 2 D-Glucose + PAS_c034_0037_G2M9 | endoplasmic reticulum | - | - | -
PAS_c034_0037_ERNG_FLII_NG_Rot2p_complex ER Glycan trimming II | 2 H2O + PAS_c034_0037_G2M9 -> 2 D-Glucose + PAS_c034_0037_G1M9 | endoplasmic reticulum | - | - | -
PAS_c034_0037_ERNG_FLIII_NG_Rot2p_complex ER Glycan trimming III | 2 H2O + PAS_c034_0037_G1M9 -> 2 D-Glucose + PAS_c034_0037_M9 | endoplasmic reticulum | - | - | -
PAS_c034_0037_ERNG_FLIV_NG_Mns1p_complex ER demanosylation I | 2 H2O + PAS_c034_0037_M9 -> 2 D-Mannose + PAS_c034_0037_M8 | endoplasmic reticulum | - | - | -
PAS_c034_0037_M8_COPII_TransM_ERGL1B_sec_Sec12p_Sar1p_Sec23p_Sec24p_Bet1p_Bos1p_complex Pre budding complex forming for soluble proteins | H2O + GTP + PAS_c034_0037_M8 -> Phosphate + H+ + GDP + PAS_c034_0037_M8_COP_coated | endoplasmic reticulum | - | - | -
PAS_c034_0037_M8_COPII_TransM_ERGL1B_sec_Sec12p_Sar1p_Shl23p_Lst1p_Bet1p_Bos1p_complex Pre budding complex forming for soluble proteins | H2O + GTP + PAS_c034_0037_M8 -> Phosphate + H+ + GDP + PAS_c034_0037_M8_COP_coated | endoplasmic reticulum | - | - | -
PAS c034 0037 M9 ERAD misfold sec Kar2p complex | 10 ATP + 10 H2O + PAS_c034_0037_M9 -> 10 ADP + 10 Phosphate + 10 H+ + PAS_c034_0037_M9_misf | endoplasmic reticulum | - | - | -
PAS c034 0037 M9 ERAD2B | PAS_c034_0037_M9_misf -> PAS_c034_0037_M9_misf_G1 | endoplasmic reticulum | - | - | -
PAS_c034_0037_M9_ER demanosylation_s_ERAD3A_sec_Mns1p_complex | 2 H2O + PAS_c034_0037_M9_misf_G1 -> 2 D-Mannose + PAS_c034_0037_M9_misf_G2 | endoplasmic reticulum | - | - | -
PAS_c034_0037_M9_ERNG_FL_NG_Htm1p_Pdi1P complex ER demanosylation | 2 H2O + PAS_c034_0037_M9_misf_G2 -> 2 D-Mannose + PAS_c034_0037_M9_misf_G3 | endoplasmic reticulum | - | - | -
PAS c034 0037 M9 GPImisfoldII | PAS_c034_0037_M9_misf_G3 -> PAS_c034_0037_M9_misf_G4 | endoplasmic reticulum | - | - | -
PAS c034 0037 M9 sec Ubc6p Ubc7p Hrd1p Hrd3p Der1p complex | PAS_c034_0037_M9_misf_G4 -> PAS_c034_0037_M9_misf_G5 | endoplasmic reticulum | - | - | -
PAS c034 0037 M9 ERADM2 sec Ubc6p Ubc7p Doa10p complex | PAS_c034_0037_M9_misf_G4 -> PAS_c034_0037_M9_misf_G5 | endoplasmic reticulum | - | - | -
PAS c034 0037 M9 cycle accumulation | PAS_c034_0037_M9_misf -> PAS_c034_0037_M9_misf2 | endoplasmic reticulum | - | - | -
PAS c034 0037 M9 cycle accumulation sec acc kar2p complex | 100 ATP + 100 H2O + PAS_c034_0037_M9_misf2 -> 100 ADP + 100 Phosphate + 100 H+ + PAS_c034_0037_M9_misfolding_acc | endoplasmic reticulum | - | - | -
PAS_c121_0002_ERNG_NG_OSTC_complex ER N-glycosylation | (Glc)3(GlcNAc)2(Man)9(PP-Dol)1 + PAS_c121_0002 -> Dolichyl phosphate + PAS_c121_0002_G3M9 | endoplasmic reticulum | - | - | -
PAS_c121_0002_ERNG_FLI_NG_Cwh41p_complex ER Glycan trimming I | H2O + PAS_c121_0002_G3M9 -> D-Glucose + PAS_c121_0002_G2M9 | endoplasmic reticulum | - | - | -
PAS_c121_0002_ERNG_FLII_NG_Rot2p_complex ER Glycan trimming II | H2O + PAS_c121_0002_G2M9 -> D-Glucose + PAS_c121_0002_G1M9 | endoplasmic reticulum | - | - | -
PAS_c121_0002_ERNG_FLIII_NG_Rot2p_complex ER Glycan trimming III | H2O + PAS_c121_0002_G1M9 -> D-Glucose + PAS_c121_0002_M9 | endoplasmic reticulum | - | - | -
PAS_c121_0002_ERNG_FLIV_NG_Mns1p_complex ER demanosylation I | H2O + PAS_c121_0002_M9 -> D-Mannose + PAS_c121_0002_M8 | endoplasmic reticulum | - | - | -
PAS_c121_0002_M8_COPII_TransM_ERGL1B_sec_Sec12p_Sar1p_Sec23p_Sec24p_Bet1p_Bos1p_complex Pre budding complex forming for soluble proteins | H2O + GTP + PAS_c121_0002_M8 -> Phosphate + H+ + GDP + PAS_c121_0002_M8_COP_coated | endoplasmic reticulum | - | - | -
PAS_c121_0002_M8_COPII_TransM_ERGL1B_sec_Sec12p_Sar1p_Shl23p_Lst1p_Bet1p_Bos1p_complex Pre budding complex forming for soluble proteins | H2O + GTP + PAS_c121_0002_M8 -> Phosphate + H+ + GDP + PAS_c121_0002_M8_COP_coated | endoplasmic reticulum | - | - | -
PAS c121 0002 M9 ERAD misfold sec Kar2p complex | 12 ATP + 12 H2O + PAS_c121_0002_M9 -> 12 ADP + 12 Phosphate + 12 H+ + PAS_c121_0002_M9_misf | endoplasmic reticulum | - | - | -
PAS c121 0002 M9 ERAD2B | PAS_c121_0002_M9_misf -> PAS_c121_0002_M9_misf_G1 | endoplasmic reticulum | - | - | -
PAS_c121_0002_M9_ER demanosylation_s_ERAD3A_sec_Mns1p_complex | H2O + PAS_c121_0002_M9_misf_G1 -> D-Mannose + PAS_c121_0002_M9_misf_G2 | endoplasmic reticulum | - | - | -
PAS_c121_0002_M9_ERNG_FL_NG_Htm1p_Pdi1P complex ER demanosylation | H2O + PAS_c121_0002_M9_misf_G2 -> D-Mannose + PAS_c121_0002_M9_misf_G3 | endoplasmic reticulum | - | - | -
PAS c121 0002 M9 GPImisfoldII | PAS_c121_0002_M9_misf_G3 -> PAS_c121_0002_M9_misf_G4 | endoplasmic reticulum | - | - | -
PAS c121 0002 M9 sec Ubc6p Ubc7p Hrd1p Hrd3p Der1p complex | PAS_c121_0002_M9_misf_G4 -> PAS_c121_0002_M9_misf_G5 | endoplasmic reticulum | - | - | -
PAS c121 0002 M9 ERADM2 sec Ubc6p Ubc7p Doa10p complex | PAS_c121_0002_M9_misf_G4 -> PAS_c121_0002_M9_misf_G5 | endoplasmic reticulum | - | - | -
PAS c121 0002 M9 cycle accumulation | PAS_c121_0002_M9_misf -> PAS_c121_0002_M9_misf2 | endoplasmic reticulum | - | - | -
PAS c121 0002 M9 cycle accumulation sec acc kar2p complex | 120 ATP + 120 H2O + PAS_c121_0002_M9_misf2 -> 120 ADP + 120 Phosphate + 120 H+ + PAS_c121_0002_M9_misfolding_acc | endoplasmic reticulum | - | - | -
PAS_chr1-1_0009_ERNG_NG_OSTC_complex ER N-glycosylation | 2 (Glc)3(GlcNAc)2(Man)9(PP-Dol)1 + PAS_chr1-1_0009 -> 2 Dolichyl phosphate + PAS_chr1-1_0009_G3M9 | endoplasmic reticulum | - | - | -
PAS_chr1-1_0009_ERNG_FLI_NG_Cwh41p_complex ER Glycan trimming I | 2 H2O + PAS_chr1-1_0009_G3M9 -> 2 D-Glucose + PAS_chr1-1_0009_G2M9 | endoplasmic reticulum | - | - | -
PAS_chr1-1_0009_ERNG_FLII_NG_Rot2p_complex ER Glycan trimming II | 2 H2O + PAS_chr1-1_0009_G2M9 -> 2 D-Glucose + PAS_chr1-1_0009_G1M9 | endoplasmic reticulum | - | - | -
PAS_chr1-1_0009_ERNG_FLIII_NG_Rot2p_complex ER Glycan trimming III | 2 H2O + PAS_chr1-1_0009_G1M9 -> 2 D-Glucose + PAS_chr1-1_0009_M9 | endoplasmic reticulum | - | - | -
PAS_chr1-1_0009_ERNG_FLIV_NG_Mns1p_complex ER demanosylation I | 2 H2O + PAS_chr1-1_0009_M9 -> 2 D-Mannose + PAS_chr1-1_0009_M8 | endoplasmic reticulum | - | - | -
PAS_chr1-1_0009_M8_COPII_TransM_ERGL1B_sec_Sec12p_Sar1p_Sec23p_Sec24p_Bet1p_Bos1p_complex Pre budding complex forming for soluble proteins | H2O + GTP + PAS_chr1-1_0009_M8 -> Phosphate + H+ + GDP + PAS_chr1-1_0009_M8_COP_coated | endoplasmic reticulum | - | - | -
PAS_chr1-1_0009_M8_COPII_TransM_ERGL1B_sec_Sec12p_Sar1p_Shl23p_Lst1p_Bet1p_Bos1p_complex Pre budding complex forming for soluble proteins | H2O + GTP + PAS_chr1-1_0009_M8 -> Phosphate + H+ + GDP + PAS_chr1-1_0009_M8_COP_coated | endoplasmic reticulum | - | - | -
PAS chr1-1 0009 M9 ERAD misfold sec Kar2p complex | 37 ATP + 37 H2O + PAS_chr1-1_0009_M9 -> 37 ADP + 37 Phosphate + 37 H+ + PAS_chr1-1_0009_M9_misf | endoplasmic reticulum | - | - | -
PAS chr1-1 0009 M9 ERAD2B | PAS_chr1-1_0009_M9_misf -> PAS_chr1-1_0009_M9_misf_G1 | endoplasmic reticulum | - | - | -
PAS_chr1-1_0009_M9_ER demanosylation_s_ERAD3A_sec_Mns1p_complex | 2 H2O + PAS_chr1-1_0009_M9_misf_G1 -> 2 D-Mannose + PAS_chr1-1_0009_M9_misf_G2 | endoplasmic reticulum | - | - | -
PAS_chr1-1_0009_M9_ERNG_FL_NG_Htm1p_Pdi1P complex ER demanosylation | 2 H2O + PAS_chr1-1_0009_M9_misf_G2 -> 2 D-Mannose + PAS_chr1-1_0009_M9_misf_G3 | endoplasmic reticulum | - | - | -
PAS chr1-1 0009 M9 GPImisfoldII | PAS_chr1-1_0009_M9_misf_G3 -> PAS_chr1-1_0009_M9_misf_G4 | endoplasmic reticulum | - | - | -
PAS chr1-1 0009 M9 sec Ubc6p Ubc7p Hrd1p Hrd3p Der1p complex | PAS_chr1-1_0009_M9_misf_G4 -> PAS_chr1-1_0009_M9_misf_G5 | endoplasmic reticulum | - | - | -
PAS chr1-1 0009 M9 ERADM2 sec Ubc6p Ubc7p Doa10p complex | PAS_chr1-1_0009_M9_misf_G4 -> PAS_chr1-1_0009_M9_misf_G5 | endoplasmic reticulum | - | - | -
PAS chr1-1 0009 M9 cycle accumulation | PAS_chr1-1_0009_M9_misf -> PAS_chr1-1_0009_M9_misf2 | endoplasmic reticulum | - | - | -
PAS chr1-1 0009 M9 cycle accumulation sec acc kar2p complex | 370 ATP + 370 H2O + PAS_chr1-1_0009_M9_misf2 -> 370 ADP + 370 Phosphate + 370 H+ + PAS_chr1-1_0009_M9_misfolding_acc | endoplasmic reticulum | - | - | -
PAS_chr1-1_0030_ERNG_NG_OSTC_complex ER N-glycosylation | (Glc)3(GlcNAc)2(Man)9(PP-Dol)1 + PAS_chr1-1_0030 -> Dolichyl phosphate + PAS_chr1-1_0030_G3M9 | endoplasmic reticulum | - | - | -
PAS_chr1-1_0030_ERNG_FLI_NG_Cwh41p_complex ER Glycan trimming I | H2O + PAS_chr1-1_0030_G3M9 -> D-Glucose + PAS_chr1-1_0030_G2M9 | endoplasmic reticulum | - | - | -
PAS_chr1-1_0030_ERNG_FLII_NG_Rot2p_complex ER Glycan trimming II | H2O + PAS_chr1-1_0030_G2M9 -> D-Glucose + PAS_chr1-1_0030_G1M9 | endoplasmic reticulum | - | - | -
PAS_chr1-1_0030_ERNG_FLIII_NG_Rot2p_complex ER Glycan trimming III | H2O + PAS_chr1-1_0030_G1M9 -> D-Glucose + PAS_chr1-1_0030_M9 | endoplasmic reticulum | - | - | -
PAS_chr1-1_0030_ERNG_FLIV_NG_Mns1p_complex ER demanosylation I | H2O + PAS_chr1-1_0030_M9 -> D-Mannose + PAS_chr1-1_0030_M8 | endoplasmic reticulum | - | - | -
PAS_chr1-1_0030_M8_COPII_TransM_ERGL1B_sec_Sec12p_Sar1p_Sec23p_Sec24p_Bet1p_Bos1p_complex Pre budding complex forming for soluble proteins | H2O + GTP + PAS_chr1-1_0030_M8 -> Phosphate + H+ + GDP + PAS_chr1-1_0030_M8_COP_coated | endoplasmic reticulum | - | - | -
PAS_chr1-1_0030_M8_COPII_TransM_ERGL1B_sec_Sec12p_Sar1p_Shl23p_Lst1p_Bet1p_Bos1p_complex Pre budding complex forming for soluble proteins | H2O + GTP + PAS_chr1-1_0030_M8 -> Phosphate + H+ + GDP + PAS_chr1-1_0030_M8_COP_coated | endoplasmic reticulum | - | - | -
PAS chr1-1 0030 M9 ERAD misfold sec Kar2p complex | 15 ATP + 15 H2O + PAS_chr1-1_0030_M9 -> 15 ADP + 15 Phosphate + 15 H+ + PAS_chr1-1_0030_M9_misf | endoplasmic reticulum | - | - | -
PAS chr1-1 0030 M9 ERAD2B | PAS_chr1-1_0030_M9_misf -> PAS_chr1-1_0030_M9_misf_G1 | endoplasmic reticulum | - | - | -
PAS_chr1-1_0030_M9_ER demanosylation_s_ERAD3A_sec_Mns1p_complex | H2O + PAS_chr1-1_0030_M9_misf_G1 -> D-Mannose + PAS_chr1-1_0030_M9_misf_G2 | endoplasmic reticulum | - | - | -
PAS_chr1-1_0030_M9_ERNG_FL_NG_Htm1p_Pdi1P complex ER demanosylation | H2O + PAS_chr1-1_0030_M9_misf_G2 -> D-Mannose + PAS_chr1-1_0030_M9_misf_G3 | endoplasmic reticulum | - | - | -
PAS chr1-1 0030 M9 GPImisfoldII | PAS_chr1-1_0030_M9_misf_G3 -> PAS_chr1-1_0030_M9_misf_G4 | endoplasmic reticulum | - | - | -
PAS_chr1-1_0030_M9_Survaliancecplx formation of misfoled protein_Yos9p_Hrd3p_Hrd1p_Usa1p_Der1p | PAS_chr1-1_0030_M9_misf_G4 -> PAS_chr1-1_0030_M9_misf_G5 | endoplasmic reticulum | - | - | -
PAS chr1-1 0030 M9 cycle accumulation | PAS_chr1-1_0030_M9_misf -> PAS_chr1-1_0030_M9_misf2 | endoplasmic reticulum | - | - | -
PAS chr1-1 0030 M9 cycle accumulation sec acc kar2p complex | 150 ATP + 150 H2O + PAS_chr1-1_0030_M9_misf2 -> 150 ADP + 150 Phosphate + 150 H+ + PAS_chr1-1_0030_M9_misfolding_acc | endoplasmic reticulum | - | - | -
PAS_chr1-1_0044_OG_M1_ERNG_NG_OSTC_complex ER N-glycosylation | (Glc)3(GlcNAc)2(Man)9(PP-Dol)1 + PAS_chr1-1_0044_OG_M1 -> Dolichyl phosphate + PAS_chr1-1_0044_OG_M1_G3M9 | endoplasmic reticulum | - | - | -
PAS_chr1-1_0044_OG_M1_ERNG_FLI_NG_Cwh41p_complex ER Glycan trimming I | H2O + PAS_chr1-1_0044_OG_M1_G3M9 -> D-Glucose + PAS_chr1-1_0044_OG_M1_G2M9 | endoplasmic reticulum | - | - | -
PAS_chr1-1_0044_OG_M1_ERNG_FLII_NG_Rot2p_complex ER Glycan trimming II | H2O + PAS_chr1-1_0044_OG_M1_G2M9 -> D-Glucose + PAS_chr1-1_0044_OG_M1_G1M9 | endoplasmic reticulum | - | - | -
PAS_chr1-1_0044_OG_M1_ERNG_FLIII_NG_Rot2p_complex ER Glycan trimming III | H2O + PAS_chr1-1_0044_OG_M1_G1M9 -> D-Glucose + PAS_chr1-1_0044_OG_M1_M9 | endoplasmic reticulum | - | - | -
PAS_chr1-1_0044_OG_M1_ERNG_FLIV_NG_Mns1p_complex ER demanosylation I | H2O + PAS_chr1-1_0044_OG_M1_M9 -> D-Mannose + PAS_chr1-1_0044_OG_M1_M8 | endoplasmic reticulum | - | - | -
PAS_chr1-1_0044_OG_M1_M8_COPII_TransM_ERGL1B_sec_Sec12p_Sar1p_Sec23p_Sec24p_Bet1p_Bos1p_complex Pre budding complex forming for soluble proteins | H2O + GTP + PAS_chr1-1_0044_OG_M1_M8 -> Phosphate + H+ + GDP + PAS_chr1-1_0044_OG_M1_M8_COP_coated | endoplasmic reticulum | - | - | -
PAS_chr1-1_0044_OG_M1_M8_COPII_TransM_ERGL1B_sec_Sec12p_Sar1p_Shl23p_Lst1p_Bet1p_Bos1p_complex Pre budding complex forming for soluble proteins | H2O + GTP + PAS_chr1-1_0044_OG_M1_M8 -> Phosphate + H+ + GDP + PAS_chr1-1_0044_OG_M1_M8_COP_coated | endoplasmic reticulum | - | - | -
PAS chr1-1 0044 OG M1 M9 ERAD misfold sec Kar2p complex | 8 ATP + 8 H2O + PAS_chr1-1_0044_OG_M1_M9 -> 8 ADP + 8 Phosphate + 8 H+ + PAS_chr1-1_0044_OG_M1_M9_misf | endoplasmic reticulum | - | - | -
PAS chr1-1 0044 OG M1 M9 ERAD2B | PAS_chr1-1_0044_OG_M1_M9_misf -> PAS_chr1-1_0044_OG_M1_M9_misf_G1 | endoplasmic reticulum | - | - | -
PAS_chr1-1_0044_OG_M1_M9_ER demanosylation_s_ERAD3A_sec_Mns1p_complex | H2O + PAS_chr1-1_0044_OG_M1_M9_misf_G1 -> D-Mannose + PAS_chr1-1_0044_OG_M1_M9_misf_G2 | endoplasmic reticulum | - | - | -
PAS_chr1-1_0044_OG_M1_M9_ERNG_FL_NG_Htm1p_Pdi1P complex ER demanosylation | H2O + PAS_chr1-1_0044_OG_M1_M9_misf_G2 -> D-Mannose + PAS_chr1-1_0044_OG_M1_M9_misf_G3 | endoplasmic reticulum | - | - | -
PAS chr1-1 0044 OG M1 M9 GPImisfoldII | PAS_chr1-1_0044_OG_M1_M9_misf_G3 -> PAS_chr1-1_0044_OG_M1_M9_misf_G4 | endoplasmic reticulum | - | - | -
PAS chr1-1 0044 OG M1 M9 sec Ubc6p Ubc7p Hrd1p Hrd3p Der1p complex | PAS_chr1-1_0044_OG_M1_M9_misf_G4 -> PAS_chr1-1_0044_OG_M1_M9_misf_G5 | endoplasmic reticulum | - | - | -
PAS chr1-1 0044 OG M1 M9 ERADM2 sec Ubc6p Ubc7p Doa10p complex | PAS_chr1-1_0044_OG_M1_M9_misf_G4 -> PAS_chr1-1_0044_OG_M1_M9_misf_G5 | endoplasmic reticulum | - | - | -
PAS chr1-1 0044 OG M1 M9 cycle accumulation | PAS_chr1-1_0044_OG_M1_M9_misf -> PAS_chr1-1_0044_OG_M1_M9_misf2 | endoplasmic reticulum | - | - | -
PAS chr1-1 0044 OG M1 M9 cycle accumulation sec acc kar2p complex | 80 ATP + 80 H2O + PAS_chr1-1_0044_OG_M1_M9_misf2 -> 80 ADP + 80 Phosphate + 80 H+ + PAS_chr1-1_0044_OG_M1_M9_misfolding_acc | endoplasmic reticulum | - | - | -
PAS_chr1-1_0069_OG_M1_ERNG_NG_OSTC_complex ER N-glycosylation | (Glc)3(GlcNAc)2(Man)9(PP-Dol)1 + PAS_chr1-1_0069_OG_M1 -> Dolichyl phosphate + PAS_chr1-1_0069_OG_M1_G3M9 | endoplasmic reticulum | - | - | -
PAS_chr1-1_0069_OG_M1_ERNG_FLI_NG_Cwh41p_complex ER Glycan trimming I | H2O + PAS_chr1-1_0069_OG_M1_G3M9 -> D-Glucose + PAS_chr1-1_0069_OG_M1_G2M9 | endoplasmic reticulum | - | - | -
PAS_chr1-1_0069_OG_M1_ERNG_FLII_NG_Rot2p_complex ER Glycan trimming II | H2O + PAS_chr1-1_0069_OG_M1_G2M9 -> D-Glucose + PAS_chr1-1_0069_OG_M1_G1M9 | endoplasmic reticulum | - | - | -
PAS_chr1-1_0069_OG_M1_ERNG_FLIII_NG_Rot2p_complex ER Glycan trimming III | H2O + PAS_chr1-1_0069_OG_M1_G1M9 -> D-Glucose + PAS_chr1-1_0069_OG_M1_M9 | endoplasmic reticulum | - | - | -
PAS_chr1-1_0069_OG_M1_ERNG_FLIV_NG_Mns1p_complex ER demanosylation I | H2O + PAS_chr1-1_0069_OG_M1_M9 -> D-Mannose + PAS_chr1-1_0069_OG_M1_M8 | endoplasmic reticulum | - | - | -
PAS_chr1-1_0069_OG_M1_M8_COPII_TransM_ERGL1B_sec_Sec12p_Sar1p_Sec23p_Sec24p_Bet1p_Bos1p_complex Pre budding complex forming for soluble proteins | H2O + GTP + PAS_chr1-1_0069_OG_M1_M8 -> Phosphate + H+ + GDP + PAS_chr1-1_0069_OG_M1_M8_COP_coated | endoplasmic reticulum | - | - | -
PAS_chr1-1_0069_OG_M1_M8_COPII_TransM_ERGL1B_sec_Sec12p_Sar1p_Shl23p_Lst1p_Bet1p_Bos1p_complex Pre budding complex forming for soluble proteins | H2O + GTP + PAS_chr1-1_0069_OG_M1_M8 -> Phosphate + H+ + GDP + PAS_chr1-1_0069_OG_M1_M8_COP_coated | endoplasmic reticulum | - | - | -
PAS chr1-1 0069 OG M1 M9 ERAD misfold sec Kar2p complex | 14 ATP + 14 H2O + PAS_chr1-1_0069_OG_M1_M9 -> 14 ADP + 14 Phosphate + 14 H+ + PAS_chr1-1_0069_OG_M1_M9_misf | endoplasmic reticulum | - | - | -
PAS chr1-1 0069 OG M1 M9 ERAD2B | PAS_chr1-1_0069_OG_M1_M9_misf -> PAS_chr1-1_0069_OG_M1_M9_misf_G1 | endoplasmic reticulum | - | - | -
PAS_chr1-1_0069_OG_M1_M9_ER demanosylation_s_ERAD3A_sec_Mns1p_complex | H2O + PAS_chr1-1_0069_OG_M1_M9_misf_G1 -> D-Mannose + PAS_chr1-1_0069_OG_M1_M9_misf_G2 | endoplasmic reticulum | - | - | -
PAS_chr1-1_0069_OG_M1_M9_ERNG_FL_NG_Htm1p_Pdi1P complex ER demanosylation | H2O + PAS_chr1-1_0069_OG_M1_M9_misf_G2 -> D-Mannose + PAS_chr1-1_0069_OG_M1_M9_misf_G3 | endoplasmic reticulum | - | - | -
PAS chr1-1 0069 OG M1 M9 GPImisfoldII | PAS_chr1-1_0069_OG_M1_M9_misf_G3 -> PAS_chr1-1_0069_OG_M1_M9_misf_G4 | endoplasmic reticulum | - | - | -
PAS chr1-1 0069 OG M1 M9 sec Ubc6p Ubc7p Hrd1p Hrd3p Der1p complex | PAS_chr1-1_0069_OG_M1_M9_misf_G4 -> PAS_chr1-1_0069_OG_M1_M9_misf_G5 | endoplasmic reticulum | - | - | -
PAS chr1-1 0069 OG M1 M9 ERADM2 sec Ubc6p Ubc7p Doa10p complex | PAS_chr1-1_0069_OG_M1_M9_misf_G4 -> PAS_chr1-1_0069_OG_M1_M9_misf_G5 | endoplasmic reticulum | - | - | -